Path2Models BMID000000142705: genome-scale metabolic model of Bifidobacterium longum subsp. longum F8
Generated automatically from KEGG and MetaCyc with the SuBliMinaL Toolbox for the Path2Models project (PMID 24180668). The file also holds 611 placeholder transport steps without genes, one for each metabolite, which are not listed.

The model has 524 reactions, 1165 metabolites and 305 genes. Metabolites by compartment: intracellular 567, extracellular 565, biomass 33.
The model assigns no subsystems; reactions are grouped by the KEGG pathway of their KEGG reaction, so a group may be only a fragment of its pathway. Arrows are two-way because the pipeline did not curate directions.

Subsystems (reactions, genes):
- Purine metabolism: 53, 40
- Glycolysis / Gluconeogenesis: 27, 20
- Pyrimidine metabolism: 27, 30
- Phenylalanine, tyrosine and tryptophan biosynthesis: 26, 17
- Cysteine and methionine metabolism: 24, 17
- Valine, leucine and isoleucine biosynthesis: 24, 11
- Starch and sucrose metabolism: 23, 26
- Citrate cycle (TCA cycle): 23, 11
- One carbon pool by folate: 23, 10
- Pyruvate metabolism: 21, 12
- Amino sugar and nucleotide sugar metabolism: 21, 21
- Alanine, aspartate and glutamate metabolism: 21, 16
- Glycine, serine and threonine metabolism: 20, 21
- Galactose metabolism: 19, 16
- Arginine and proline metabolism: 19, 12
- Reactions with no subsystem: 17, 17
- Carbon fixation pathways in prokaryotes: 17, 17
- Folate biosynthesis: 17, 5
- Aminoacyl-tRNA biosynthesis: 17, 19
- Pentose phosphate pathway: 16, 16
- Carbon fixation in photosynthetic organisms: 14, 10
- Nicotinate and nicotinamide metabolism: 13, 11
- Methane metabolism: 12, 15
- Terpenoid backbone biosynthesis: 12, 7
- Lysine biosynthesis: 11, 12
- Pantothenate and CoA biosynthesis: 11, 10
- Peptidoglycan biosynthesis: 11, 8
- Valine, leucine and isoleucine degradation: 10, 3
- Glyoxylate and dicarboxylate metabolism: 10, 9
- Fatty acid biosynthesis: 10, 5
- Histidine metabolism: 10, 10
- Propanoate metabolism: 9, 9
- Vitamin B6 metabolism: 9, 5
- Thiamine metabolism: 8, 6
- Pentose and glucuronate interconversions: 6, 6
- Glutathione metabolism: 6, 5
- Nitrogen metabolism: 6, 5
- Cyanoamino acid metabolism: 6, 5
- Selenocompound metabolism: 6, 7
- Glycerophospholipid metabolism: 6, 4
- Fructose and mannose metabolism: 5, 4
- Biosynthesis of unsaturated fatty acids: 5, 5
- D-Glutamine and D-glutamate metabolism: 5, 6
- C5-Branched dibasic acid metabolism: 5, 6
- Streptomycin biosynthesis: 5, 5
- Inositol phosphate metabolism: 4, 2
- Ubiquinone and other terpenoid-quinone biosynthesis: 4, 4
- Butanoate metabolism: 4, 5
- Phenylalanine metabolism: 4, 2
- Taurine and hypotaurine metabolism: 4, 6
- Glucosinolate biosynthesis: 3, 2
- Tyrosine metabolism: 3, 2
- Riboflavin metabolism: 3, 1
- Glycerolipid metabolism: 2, 2
- Isoquinoline alkaloid biosynthesis: 2, 2
- Tropane, piperidine and pyridine alkaloid biosynthesis: 2, 2
- D-Alanine metabolism: 2, 2
- Polyketide sugar unit biosynthesis: 2, 2
- Biotin metabolism: 2, 1
- Porphyrin and chlorophyll metabolism: 2, 3
- beta-Alanine metabolism: 2, 1
- Primary bile acid biosynthesis: 2, 1
- Ascorbate and aldarate metabolism: 1, 1
- Sulfur metabolism: 1, 1
- Novobiocin biosynthesis: 1, 2
- Benzoxazinoid biosynthesis: 1, 1
- Butirosin and neomycin biosynthesis: 1, 1
- Biosynthesis of vancomycin group antibiotics: 1, 1
- Fatty acid elongation: 1, 4
- Fatty acid degradation: 1, 3
- Tetracycline biosynthesis: 1, 1
- Aflatoxin biosynthesis: 1, 1
- Zeatin biosynthesis: 1, 1
- Glycosaminoglycan degradation: 1, 1
- Phosphonate and phosphinate metabolism: 1, 1
- Phenylpropanoid biosynthesis: 1, 4
- Biosynthesis of ansamycins: 1, 1

Biomass reaction BIOMASS_REACTION: glycine + L-tyrosine zwitterion + L-aspartate(1-) + L-lysinium(1+) + L-threonine zwitterion + L-isoleucine zwitterion + L-leucine zwitterion + L-valine zwitterion + L-argininium(1+) + L-asparagine zwitterion + glutamate(1-) + L-glutamine zwitterion + L-proline + L-histidine zwitterion + L-alanine zwitterion + L-serine + L-cysteine zwitterion + L-methionine zwitterion + L-phenylalanine + L-tryptophan zwitterion + AMP + GMP(3-) + CMP + UMP(2-) + dAMP + dGMP(2-) + dCMP(2-) + dTMP + glycogen + ATP => ADP + phosphate + biomass